AGORA2 Streptococcus agalactiae GB00084: Glutathione metabolism
Organism: Streptococcus agalactiae GB00084
5 reactions and 7 genes.

- L-cysteinylglycine + H2O → L-cysteine + Glycine in the cytosol. Alanyl Aminopeptidase (Cys-Gly) (EC 3.4.11.1, 3.4.11.2, 3.4.11.23, 3.4.13.-, 3.4.13.18), encoded by (QOR44_RS04050 or SAG0308_RS119900) or SAG0308_RS112705 or SAG0308_RS115325.
- ATP + L-cysteine + L-glutamate → ADP + gamma-L-Glutamyl-L-cysteine + H+ + phosphate in the cytosol. Gamma-Glutamylcysteine Synthetase (EC 6.3.2.2), encoded by SAG0308_RS113335.
- ATP + gamma-L-Glutamyl-L-cysteine + Glycine → ADP + Reduced glutathione + H+ + phosphate in the cytosol. Glutathione Synthetase (EC 6.3.2.3), encoded by SAG0308_RS113335.
- 2 Reduced glutathione + NADP+ ⇌ Oxidized glutathione + H+ + NADPH in the cytosol. glutathione disulfide reductase (EC 1.8.1.7), encoded by SAG0308_RS111235.
- N1,N8-Bis(glutathionyl)spermidine + Hydroperoxide ⇌ H2O + ROH + Trypanothione disulfide in the cytosol. trypanothione:hydroperoxide oxidoreductase, encoded by ahpC.

Genes: QOR44_RS04050, SAG0308_RS119900, SAG0308_RS112705, SAG0308_RS115325, SAG0308_RS113335, SAG0308_RS111235, ahpC